Path2Models BMID000000142561: Toluene degradation
Organism: Chlamydia psittaci Mat116
1 reaction and 1 gene.
The model assigns no subsystems; reactions are grouped by the KEGG pathway of their KEGG reaction, so a group may be only a fragment of its pathway. Arrows are two-way because the pipeline did not curate directions.

1. Toluene,NADPH:oxogen oxidoreductase (3-hydroxylating), EC 1.14.13.-
   H2O + 3-phenylphenol + NADP(+) <=> H(+) + dioxygen + NADPH + toluene  (intracellular)
   Genes: AO9_05000